fatty acid biosynthesis initiation I in an organism or community that the file does not name
Subsystem of SRR22360821_bin.11 (ParkinsonLab/Chicken_microbiome), a genome-scale metabolic model of an organism or community that the file does not name. It holds 9 reactions and 2 genes.

1. Octanoyl-[acyl-carrier protein]:malonyl-[acyl-carrier-protein] C-acyltransferase (decarboxylating) (rxn05343_c0), EC 2.3.1.179, 2.3.1.41
   H+ + Octanoyl-ACP + Malonyl-acyl-carrierprotein- => CO2 + 3-oxodecanoyl-acp + ACP  (cytosol)
   Genes: k141_2676_1629_709 or k141_70508_1980_1039

2. acetyl-CoA:[acyl-carrier-protein] S-acetyltransferase (rxn05349_c0), EC 2.3.1.180
   Acetyl-CoA + ACP <=> CoA + Acetyl-ACP  (cytosol)
   Genes: k141_70508_1980_1039

3. Acyl-[acyl-carrier-protein]:malonyl-[acyl-carrier-protein] C-acyltransferase (decarboxylating) (rxn05347_c0), EC 2.3.1.179, 2.3.1.41
   H+ + Malonyl-acyl-carrierprotein- + Acetyl-ACP => CO2 + Acetoacetyl-ACP + ACP  (cytosol)
   Genes: k141_2676_1629_709 or k141_70508_1980_1039

4. Tetradecanoyl-[acyl-carrier protein]:malonyl-[acyl-carrier-protein] C-acyltransferase (decarboxylating) (rxn05344_c0), EC 2.3.1.179, 2.3.1.41
   H+ + Myristoyl-ACP + Malonyl-acyl-carrierprotein- => CO2 + 3-oxohexadecanoyl-acp + ACP  (cytosol)
   Genes: k141_2676_1629_709 or k141_70508_1980_1039

5. dodecanoyl-[acyl-carrier-protein]:malonyl-[acyl-carrier-protein] C-acyltransferase (decarboxylating) (rxn05345_c0), EC 2.3.1.179, 2.3.1.41
   H+ + Dodecanoyl-ACP + Malonyl-acyl-carrierprotein- => CO2 + 3-oxotetradecanoyl-acp + ACP  (cytosol)
   Genes: k141_2676_1629_709 or k141_70508_1980_1039

6. butyryl-[acyl-carrier protein]:malonyl-[acyl-carrier-protein] C-acyltransferase (decarboxylating) (rxn05346_c0), EC 2.3.1.179, 2.3.1.41
   H+ + Butyryl-ACP + Malonyl-acyl-carrierprotein- => CO2 + 3-Oxohexanoyl-[acp] + ACP  (cytosol)
   Genes: k141_2676_1629_709 or k141_70508_1980_1039

7. Decanoyl-[acyl-carrier protein]:malonyl-[acyl-carrier-protein] C-acyltransferase (decarboxylating) (rxn05348_c0), EC 2.3.1.179, 2.3.1.41
   H+ + Decanoyl-ACP + Malonyl-acyl-carrierprotein- => CO2 + 3-oxododecanoyl-acp + ACP  (cytosol)
   Genes: k141_2676_1629_709 or k141_70508_1980_1039

8. hexanoyl-[acyl-carrier protein]:malonyl-[acyl-carrier-protein] C-acyltransferase (decarboxylating) (rxn05350_c0), EC 2.3.1.179, 2.3.1.41
   H+ + Hexanoyl-ACP + Malonyl-acyl-carrierprotein- => CO2 + 3-oxooctanoyl-acp + ACP  (cytosol)
   Genes: k141_2676_1629_709 or k141_70508_1980_1039

9. beta-ketoacyl-ACP synthase (2) (rxn08766_c0), EC 2.3.1.180
   H+ + Acetyl-CoA + Malonyl-acyl-carrierprotein- => CO2 + CoA + Acetoacetyl-ACP  (cytosol)
   Genes: k141_70508_1980_1039

Genes: k141_2676_1629_709, k141_70508_1980_1039